Toluene degradation in an organism or community that the file does not name
Subsystem of 1496.17319.PATRIC.KEGGprot.bhi (csbl/cdifficile_diet_interactions), a genome-scale metabolic model of an organism or community that the file does not name. It holds 6 reactions and 4 genes.
The model file names no subsystems; reactions are grouped by the subsystem or pathway that their identifiers have in BiGG, VMH, KEGG or MetaCyc, so a group may be only a fragment of its pathway.
Identifiers like pdx:Psed_0821 are KEGG genes, often of other species, which seem to stand in for this genome's matching genes.

- 4-Methylmuconolactone → H+ + 3-Methyl-cis,cis-muconate in the cytosol. 4-Methylmuconolactone lyase (decyclizing) (EC 5.5.1.1, 5.5.1.7), encoded by pdx:Psed_0821.
- 3-Methyl-cis,cis-muconate + H+ ⇌ 3-Methylmuconolactone in the cytosol. muconate cycloisomerase (EC 5.5.1.1), encoded by pdx:Psed_0821.
- Toluol + NADPH + O2 + H+ → o-Cresol + H2O + NADP in the cytosol. Toluene,NADPH:oxogen oxidoreductase (2-hydroxylating) (EC 1.14.13.7), encoded by marj:MARI_05380.
- NADPH + O2 + H+ + o-Cresol → 3-Methylcatechol + H2O + NADP in the cytosol. o-Cresol,NADPH:oxogen oxidoreductase (2-hydroxylating) (EC 1.14.13.7), encoded by marj:MARI_05380.
- 2-Chloro-5-methyl-cis-dienelactone + H2O ⇌ 2-Chloro-5-methylmaleylacetate + H+ in the cytosol. Dienelactone Hydrolase (EC 3.1.1.45), encoded by pla:Plav_2252 or mgy:MGMSRv2__3679.
- 3-Chloro-2-methylmaleylacetate + H+ → 3-Chloro-2-methyldienelactone + H2O in the cytosol. Dienelactone Hydrolase (EC 3.1.1.45), encoded by pla:Plav_2252 or mgy:MGMSRv2__3679.

Genes: pdx:Psed_0821, marj:MARI_05380, pla:Plav_2252, mgy:MGMSRv2__3679